Glutathione metabolism in an organism or community that the file does not name
Subsystem of S. cerevisiae genome-scale model (desmondlun/MOST), a genome-scale metabolic model of an organism or community that the file does not name. It holds 7 reactions.

1. Glutamate--cysteine ligase (GSH1), EC 6.3.2.2
   ATP + L-cysteine + L-glutamate → ADP + gamma-L-glutamyl-L-cysteine + phosphate  (cytosol)

2. Glutathione synthetase (GSH2), EC 6.3.2.3
   ATP + gamma-L-glutamyl-L-cysteine + glycine → ADP + glutathione + phosphate  (cytosol)

3. Gamma-glutamyltransferase (ECM38), EC 2.3.2.2
   glutathione + L-alanine → L-cysteinylglycine + R-S-alanylglycine  (cytosol)

4. Glutathione peroxidase 1 (GPX1), EC 1.11.1.9
   2 glutathione + hydrogen peroxide ⇌ oxidized glutathione  (cytosol)

5. Glutathione reductase (GLR1), EC 1.8.1.7
   NADPH + oxidized glutathione → 2 glutathione + NADP(+)  (cytosol)

6. Glutathione peroxidase 2 (GPX2), EC 1.11.1.9
   2 glutathione + hydrogen peroxide ⇌ oxidized glutathione  (cytosol)

7. Peroxiredoxin HYR1 (HYR1), EC 1.11.1.15
   2 glutathione + hydrogen peroxide ⇌ oxidized glutathione  (cytosol)